EMBL GEMs Odoribacter splanchnicus DSM 20712 DSM 220712: Xylan Metabolism
Organism: Odoribacter splanchnicus DSM 20712 DSM 220712
4 reactions and 2 genes.
The model file names no subsystems; reactions are grouped by the subsystem or pathway that their identifiers have in BiGG, VMH, KEGG or MetaCyc, so a group may be only a fragment of its pathway.

reaction | equation | compartment | EC | gene rule | PMID
GLCURS1: Alpha-glucuronidase, de-branching xylan | H2O + Xylan (4 backbone units, 1 glcur side chain) <=> D-Glucuronate + Xylotetraose | cytosol | - | - | -
XYLOS1: Exo-xylosidase | 3 H2O + Xylotetraose <=> 4 D-Xylose | cytosol | - | CKW01_RS14425 or CKW01_RS07920 | -
XYLOS2: Exo-xylosidase | 2 H2O + Xylotriose <=> 3 D-Xylose | cytosol | - | CKW01_RS14425 or CKW01_RS07920 | -
XYLOS3: Exo-xylosidase | H2O + Xylobiose <=> 2 D-Xylose | cytosol | - | CKW01_RS14425 or CKW01_RS07920 | -